GCA_900200035.1 (dienerlab/2026_strain_course): nonaprenyl diphosphate biosynthesis I
Organism: an organism or community that the file does not name
3 reactions and 1 gene.

reaction | equation | compartment | EC | gene rule | PMID
rxn03890 | Isopentenyldiphosphate + Farnesylfarnesylgeraniol => PPi + H+ + all-trans-Heptaprenyl diphosphate + (-)-beta-Phellandrene | cytosol | 2.5.1.84 | FZTC01000045_1_72 | -
(E)-octaprenyl-diphosphate:isopentenyl-diphosphate octaprenyltranstransferase | Isopentenyldiphosphate + Farnesylfarnesylgeraniol => PPi + H+ + Solanesyl diphosphate | cytosol | 2.5.1.84 | FZTC01000045_1_72 | -
geranyl-diphosphate:isopentenyl-diphosphate transtransferase (adding 7 isopentenyl units) | 7 Isopentenyldiphosphate + Geranyldiphosphate => 7 PPi + 7 H+ + Solanesyl diphosphate | cytosol | 2.5.1.84 | FZTC01000045_1_72 | -